# Cardiolipin Biosynthesis CL(14:1(11Z)/16:0/14:1(11Z)/16:0) (SMP0009109, PW009967)

Organism: Saccharomyces cerevisiae
Category: Metabolic

## Description
The biosynthesis of cardiolipin (CL) begins in the endoplasmic reticulum. Glycerone phosphate interacts with an NADPH resulting in the release of NADP and glycerol 3-phosphate. Glycerol 3-phosphate reacts with glycerol-3-phosphate O-acyltransferase resulting in the release of 1-acyl-sn-glycerol 3-phosphate (lysophosphatidic acid or LysoPA). The resulting compound reacts with an acyl-CoA via lysophosphatidate acyltransferase, resulting in the release of a phosphatidic acid (PA or 1,2-diacyl-sn-glycerol 3-phosphate). Phosphatidic acid is transported to the mitochondrial outer membrane. Once in, it gets transported into the mitochondrial inner membrane. The phosphatidic acid reacts with cytidine triphosphate through a phosphatidate cytidyltransferase resulting in the release of a CDP-diacylglycerol (CDP-DG). The resulting compound reacts with a glycerol 3-phosphate through a CDP-diacylglycerol-glycerol-3-phosphate 3-phosphatidyltransferase resulting in the release of cytidine monophosphate and phosphatidylglycerophosphate (PGP). PGP reacts with phosphatidylglycerophosphatase GEP4 resulting in the release of phosphatidylglycerol (PG). PG reacts with a CDP-DG through a cardiolipin synthase resulting in the release of CL and cytidine monophosphate. Cardiolipin remodelling begins with the removal of an acyl chain to form 1-monolysocardiolipin (1-MLCL) via the lipase Cld1p. This is followed by the enzyme Taz1p transferring an acyl chain from a phospholipid (e.g. phosphatidylcholine) to reform cardiolipin.

## Reactions
1. Hydrogen Ion + Glycerone phosphate + NADPH => NADP + Glycerol 3-phosphate
2. (2E)-Hexadecenoyl-CoA + Glycerol 3-phosphate => Coenzyme A + 1-palmitoylglycerol 3-phosphate; catalyst: Glycerol-3-phosphate O-acyltransferase (GPT2, SCT1)
3. Palmityl-CoA + 1-palmitoylglycerol 3-phosphate => Coenzyme A + PA(14:1(11Z)/16:0); catalyst: oleoyl-CoA: lysophosphatidate acyltransferase (LOA1, ALE1, TGL4, SLC1, TGL5)
4. Transport: PA(14:1(11Z)/16:0) [Mitochondrial Outer Membrane] => PA(14:1(11Z)/16:0) [Inner Membrane]; transporter: Ups1/Mdm35p heterodimer (UPS1, MDM35)
5. Transport: PA(14:1(11Z)/16:0) [Endoplasmic Reticulum] => PA(14:1(11Z)/16:0) [Mitochondrial Outer Membrane]; transporter: ERMES COMPLEX (MMM1, MDM12, MDM10, MDM34)
6. PA(14:1(11Z)/16:0) + Cytidine triphosphate + Hydrogen Ion => CDP-DG(14:1(11Z)/16:0) + Pyrophosphate; catalyst: Phosphatidate cytidylyltransferase (CDS1, TAM41); EC 2.7.7.41
7. CDP-DG(14:1(11Z)/16:0) + Glycerol 3-phosphate => Cytidine monophosphate + PGP(14:1(11Z)/16:0) + Hydrogen Ion; catalyst: CDP-diacylglycerol--glycerol-3-phosphate 3-phosphatidyltransferase (PGS1); EC 2.7.8.5
8. Water + PGP(14:1(11Z)/16:0) => PG(14:1(11Z)/16:0) + Phosphate; catalyst: Phosphatidylglycerophosphatase GEP4, mitochondrial (GEP4); EC 3.1.3.27
9. CDP-DG(14:1(11Z)/16:0) + PG(14:1(11Z)/16:0) => Cytidine monophosphate + Hydrogen Ion + CL(14:1(11Z)/16:0/14:1(11Z)/16:0); catalyst: Cardiolipin synthase (CMP-forming) (CRD1); EC 2.7.8.41
10. CL(14:1(11Z)/16:0/14:1(11Z)/16:0) => CL(14:1(11Z)/16:0/14:1(11Z)/16:0) (the change is not specified)
11. CL(14:1(11Z)/16:0/14:1(11Z)/16:0) => 1-MLCL(0:0/16:0/16:0/16:0); catalyst: lipase Cldp1 (CENPK1137D_3078)
12. 1-MLCL(0:0/16:0/16:0/16:0) => 2-MLCL(16:0/16:0/16:0/0:0)
13. 2-MLCL(16:0/16:0/16:0/0:0) => 2-MLCL(16:0/16:0/16:0/0:0) (the change is not specified)
14. 2-MLCL(16:0/16:0/16:0/0:0) => CL(14:1(11Z)/16:0/14:1(11Z)/16:0); catalyst: transacylase Taz1p (CENPK1137D_1833)

## Proteins
Glycerol-3-phosphate O-acyltransferase 2 (GPT2, P36148); Glycerol-3-phosphate O-acyltransferase 1 (SCT1, P32784); acyl-CoA:lyso-phospholipid acyltransferase (ALE1, Q08548); Probable 1-acyl-sn-glycerol-3-phosphate acyltransferase (SLC1, P33333); Lipase 4 (TGL4, P36165); Lysophosphatidic acid:oleoyl-CoA acyltransferase 1 (LOA1, Q06508); Lipase 5 (TGL5, Q12043); CDP-diacylglycerol--glycerol-3-phosphate 3-phosphatidyltransferase (PGS1, P25578); Phosphatidate cytidylyltransferase, mitochondrial (TAM41, P53230); Phosphatidylglycerophosphatase GEP4, mitochondrial (GEP4, P38812); Protein UPS1, mitochondrial (UPS1, Q05776); Mitochondrial distribution and morphology protein 34 (MDM34, P53083); Phosphatidate cytidylyltransferase (CDS1, P38221); Mitochondrial distribution and morphology protein 35 (MDM35, O60200); Maintenance of mitochondrial morphology protein 1 (MMM1, P41800); Mitochondrial distribution and morphology protein 10 (MDM10, P18409); Mitochondrial distribution and morphology protein 12 (MDM12, Q92328); Cardiolipin synthase (CMP-forming) (CRD1, Q07560); lipase Cldp1 (CENPK1137D_3078, N1P9W4); transacylase Taz1p (CENPK1137D_1833, N1NWI7)

## Metabolites
(2E)-Hexadecenoyl-CoA; 1-MLCL(0:0/16:0/16:0/16:0); 1-palmitoylglycerol 3-phosphate; 2-MLCL(16:0/16:0/16:0/0:0); CDP-DG(14:1(11Z)/16:0); CL(14:1(11Z)/16:0/14:1(11Z)/16:0); Coenzyme A; Cytidine monophosphate; Cytidine triphosphate; Glycerol 3-phosphate; Glycerone phosphate; Hydrogen Ion; NADP; NADPH; PA(14:1(11Z)/16:0); PG(14:1(11Z)/16:0); PGP(14:1(11Z)/16:0); Palmityl-CoA; Phosphate; Pyrophosphate; Water